Organism: Saccharomyces cerevisiae S288C
Source: YMDB

Reactions of these enzymes among the pathway's metabolites
1. PA(14:1(9Z)/16:1(9Z)) + Hydrogen Ion + Cytidine triphosphate => Pyrophosphate + CDP-DG(14:1(9Z)/16:1(9Z)); enzyme: Phosphatidate cytidylyltransferase (CDS1), Phosphatidate cytidylyltransferase, mitochondrial (TAM41)
2. CDP-DG(14:1(9Z)/16:1(9Z)) + Glycerol 3-phosphate => PGP(14:1(9Z)/16:1(9Z)) + Hydrogen Ion + Cytidine monophosphate; enzyme: CDP-diacylglycerol--glycerol-3-phosphate 3-phosphatidyltransferase (PGS1)
3. PGP(14:1(9Z)/16:1(9Z)) + Water => Phosphate + PG(14:1(9Z)/16:1(9Z)); enzyme: Phosphatidylglycerophosphatase GEP4, mitochondrial (GEP4)
4. PG(14:1(9Z)/16:1(9Z)) + CDP-DG(14:1(11Z)/16:1(9Z)) => Cytidine monophosphate + Hydrogen Ion + CL(14:1(9Z)/16:1(9Z)/14:1(11Z)/16:1(9Z)); enzyme: Cardiolipin synthase (CRD1)
5. CL(14:1(9Z)/16:1(9Z)/14:1(11Z)/16:1(9Z)) => 1-MLCL(0:0/16:0/16:0/16:0); enzyme: Cld1p (N1P9W4)
6. 2-MLCL(16:0/16:0/16:0/0:0) => CL(14:1(9Z)/16:1(9Z)/14:1(11Z)/16:1(9Z)); enzyme: Taz1p (N1NWI7)

Proteins
Probable 1-acyl-sn-glycerol-3-phosphate acyltransferase (SLC1, YDL052C, P33333); Glycerol-3-phosphate O-acyltransferase 1 (GPT1, YBL011W, P32784); Glycerol-3-phosphate O-acyltransferase 2 (GPT2, YKR067W, P36148); Lysophospholipid acyltransferase (ALE1, YOR175C, Q08548); CDP-diacylglycerol--glycerol-3-phosphate 3-phosphatidyltransferase (PGS1, YCL004W, P25578); Phosphatidate cytidylyltransferase (CDS1, YBR029C, P38221); Cardiolipin synthase (CRD1, YDL142C, Q07560); Lipase 5 (TGL5, YOR081C, Q12043); Lipase 4 (TGL4, YKR089C, P36165); Phosphatidylglycerophosphatase GEP4, mitochondrial (GEP4, YHR100C, P38812); Taz1p (N1NWI7); Cld1p (N1P9W4); Mitochondrial distribution and morphology protein 35 (MDM35, YKL053C-A, O60200); Mitochondrial distribution and morphology protein 10 (MDM10, YAL010C, P18409); Maintenance of mitochondrial morphology protein 1 (MMM1, YLL006W, P41800); Mitochondrial distribution and morphology protein 34 (MDM34, YGL219C, P53083); Phosphatidate cytidylyltransferase, mitochondrial (TAM41, YGR046W, P53230); Protein UPS1, mitochondrial (UPS1, YLR193C, Q05776); Lysophosphatidic acid:oleoyl-CoA acyltransferase 1 (LOA1, YPR139C, Q06508); Mitochondrial distribution and morphology protein 12 (MDM12, YOL009C, Q92328)

Metabolites
Coenzyme A; Glycerol 3-phosphate; Pyrophosphate; LPA(16:0/0:0); Cytidine triphosphate; Palmityl-CoA; Dihydroxyacetone phosphate; Cytidine monophosphate; NADPH; NADP; hexadec-2-enoyl-CoA; palmitoyl-CoA; hydron; water; phosphate; PA(16:0/16:1(9Z)); CL(14:1(9Z)/16:1(9Z)/14:1(11Z)/16:1(9Z)); 1-MLCL(0:0/16:0/16:0/16:0); 2-MLCL(16:0/16:0/16:0/0:0); CDP-DG(14:1(11Z)/16:1(9Z)); CDP-DG(14:1(9Z)/16:1(9Z)); PA(14:1(9Z)/16:1(9Z)); PGP(14:1(9Z)/16:1(9Z)); PG(14:1(9Z)/16:1(9Z)); Glycerone phosphate

Pathway: Cardiolipin Biosynthesis CL(14:1(9Z)/16:1(9Z)/14:1(11Z)/16:1(9Z)) (PW011180)